Gut microbiome atlas model msp_1011, a genome-scale metabolic model of [Clostridium] sp. CAG:557 (metagenomic species pangenome msp_1011): subsystems with one or two reactions
The model file names no subsystems; reactions are grouped by the subsystem or pathway that their identifiers have in BiGG, VMH, KEGG or MetaCyc, so a group may be only a fragment of its pathway.

1. Pyrophosphate phosphohydrolase, EC 3.6.1.1
   H2O + PPi => 2 Phosphate + 2 H+  (cytosol)
Subsystem: (aminomethyl)phosphonate degradation

1. Ammonia:(acceptor) oxidoreductase, EC 1.7.1.10, 1.7.99.1
   NADH + 2 H+ + Hydroxylamine => H2O + NAD + NH3  (cytosol)
2. ATP:carbamate phosphotransferase, EC 2.7.2.2
   ADP + Carbamoylphosphate => ATP + H+ + Carbamate  (cytosol)
Subsystem: Nitrogen metabolism

1. pyruvate:NAD+ 2-oxidoreductase (CoA-acetylating), EC 1.2.4.1, 1.8.1.4, 2.3.1.12, 1.2.1.51
   NAD + CoA + Pyruvate => NADH + CO2 + Acetyl-CoA  (cytosol)
Subsystem: pyruvate fermentation to acetate and lactate I

1. Superoxide:superoxide oxidoreductase, EC 1.15.1.1
   2 O2- => O2 + H2O2  (cytosol)
Subsystem: superoxide radicals degradation

1. D-Glucose-1-phosphate phosphohydrolase, EC 3.1.3.10
   H2O + Glucose-1-phosphate => Phosphate + D-Glucose + H+  (cytosol)
Subsystem: glucose and glucose-1-phosphate degradation

1. Pyruvate:carbon-dioxide ligase (ADP-forming), EC 6.4.1.1
   ATP + Pyruvate + H2CO3 <=> ADP + Phosphate + Oxaloacetate + H+  (cytosol)
2. 2-oxoglutarate:ferredoxin oxidoreductase (decarboxylating), EC 1.2.7.3
   CoA + 2-Oxoglutarate + 2 Oxidizedferredoxin => CO2 + 2 H+ + Succinyl-CoA + 2 Reducedferredoxin  (cytosol)
Subsystem: Citrate cycle (TCA cycle)

1. L-Alanine racemase, EC 5.1.1.1
   L-Alanine <=> D-Alanine  (cytosol)
2. D-AlanineD-Alanine ligase (ADP-forming), EC 6.3.2.4
   ATP + 2 D-Alanine => ADP + Phosphate + H+ + Ala-Ala  (cytosol)
Subsystem: D-Alanine metabolism

1. (S)-3-Hydroxy-3-methylglutaryl-CoA acetoacetate-lyase, EC 4.1.3.4
   HMG-CoA <=> Acetyl-CoA + Acetoacetate  (cytosol)
2. Succinyl-CoA:3-oxo-acid CoA-transferase, EC 2.8.3.5
   Succinyl-CoA + Acetoacetate <=> Succinate + Acetoacetyl-CoA  (cytosol)
Subsystem: Synthesis and degradation of ketone bodies

1. GTP 7,8-8,9-dihydrolase, EC 3.5.4.16
   H2O + GTP => Formate + H+ + 7,8-Dihydroneopterin 3'-triphosphate  (cytosol)
Subsystem: superpathway of chorismate metabolism

1. O-Acetyl-L-homoserine acetate-lyase (adding methanethiol), EC 2.5.1.49, 4.2.99.10
   MTTL + O-Acetyl-L-homoserine => Acetate + L-Methionine + H+  (cytosol)
Subsystem: S-methyl-5-thio-alpha-D-ribose 1-phosphate degradation II

1. D-Fructose 6-phosphate:D-glyceraldehyde-3-phosphate glycolaldehyde, EC 2.2.1.1
   D-fructose-6-phosphate + Glyceraldehyde3-phosphate <=> D-Xylulose5-phosphate + D-Erythrose4-phosphate  (cytosol)
2. Sedoheptulose 1,7-bisphosphate D-glyceraldehyde-3-phosphate-lyase, EC 4.1.2.13
   Sedoheptulose 1,7-bisphosphate <=> Glycerone-phosphate + D-Erythrose4-phosphate  (cytosol)
Subsystem: Carbon fixation in photosynthetic organisms

1. Biotin:CoA ligase (AMP-forming), EC 6.2.1.11, 6.3.4.9, 6.3.4.10, 6.3.4.11, 6.3.4.15
   PPi + Biotinyl-5-AMP => ATP + H+ + BIOT  (cytosol)
2. Biotinyl-5'-AMP:apo-[carboxylase] ligase (AMP-forming), EC 6.3.4.9, 6.3.4.10, 6.3.4.11, 6.3.4.15
   Biotinyl-5-AMP + Apo-[carboxylase] => AMP + Holo-[carboxylase]  (cytosol)
Subsystem: Biotin metabolism

1. 3-Fumarylpyruvate acylhydrolase, EC 3.7.1.5
   H2O + 3-Fumarylpyruvate => Pyruvate + H+ + Fumarate  (cytosol)
Subsystem: Tyrosine metabolism

1. Palmitoyl-CoA hydrolase, EC 3.1.2.2, 3.1.2.22
   H2O + Palmitoyl-CoA => CoA + H+ + Palmitate  (cytosol)
Subsystem: Fatty acid elongation

1. UDP galactose:undecaprenyl-phosphate galactose phosphotransferase, EC 2.7.8.6
   UDP-galactose + Undecaprenylphosphate <=> UMP + alpha-D-Galactosyl-diphosphoundecaprenol  (cytosol)
Subsystem: succinoglycan biosynthesis

1. ATP:Sedoheptulose 7-phosphate 1-phosphotransferase, EC 2.7.1.11
   ATP + Sedoheptulose7-phosphate => ADP + Sedoheptulose 1,7-bisphosphate  (cytosol)
Subsystem: sedoheptulose bisphosphate bypass

1. Propanoyl-CoA:carbon-dioxide ligase (ADP-forming), EC 6.4.1.3
   ATP + Propionyl-CoA + H2CO3 => ADP + Phosphate + H+ + D-methylmalonyl-CoA  (cytosol)
2. 3-Methylcrotonoyl-CoA:carbon-dioxide ligase (ADP-forming), EC 6.4.1.4
   ATP + H2CO3 + Dimethylacryloyl-CoA <=> ADP + Phosphate + H+ + 3-Methylglutaconyl-CoA  (cytosol)
Subsystem: Valine, leucine and isoleucine degradation

1. 4-imidazolone-5-propanoate amidohydrolase, EC 3.5.2.7
   H2O + 4-Imidazolone-5-propanoate => N-Formimino-L-glutamate  (cytosol)
Subsystem: Histidine metabolism

1. L-Aspartate-4-semialdehyde hydro-lyase (adding pyruvate and, EC 4.2.1.52
   Pyruvate + L-Aspartate4-semialdehyde => 2 H2O + H+ + Dihydrodipicolinate  (cytosol)
Subsystem: L-lysine biosynthesis I

1. Hg:NADP+ oxidoreductase, EC 1.16.1.1
   NADP + Hg => NADPH + H+ + Hg2+  (cytosol)
Subsystem: phenylmercury acetate degradation

1. (S)-3-Hydroxybutanoyl-CoA hydro-lyase, EC 4.2.1.17
   (S)-3-Hydroxybutyryl-CoA <=> H2O + Crotonyl-CoA  (cytosol)
2. Rubredoxin:NAD+ oxidoreductase, EC 1.18.1.1, 1.18.1.4
   NAD + Reduced rubredoxin <=> NADH + H+ + Oxidized rubredoxin  (cytosol)
Subsystem: Fatty Acid Degradation

1. Indole-3-acetamide amidohydrolase, EC 3.5.1.4
   H2O + Indole-3-acetamide => NH3 + Indoleacetate  (cytosol)
2. 2-Aminomuconate semialdehyde:NAD+ 6-oxidoreductase, EC 1.2.1.32
   H2O + NAD + 2-Aminomuconate semialdehyde => NADH + 3 H+ + o-Aminomuconate  (cytosol)
Subsystem: Tryptophan metabolism

1. 3-Deoxy-D-manno-octulosonate-8-phosphate 8-phosphohydrolase, EC 3.1.3.45
   H2O + 3-Deoxy-D-manno-octulosonate8-phosphate => Phosphate + H+ + KDO  (cytosol)
2. sedoheptulose 7-phosphate isomerase, EC 5.-.-.-
   Sedoheptulose7-phosphate <=> D-Glycero-D-manno-heptose7-phosphate  (cytosol)
Subsystem: Lipopolysaccharide biosynthesis

1. D-threo-2,4-diaminopentanoate:NADP+ oxidoreductase(phosphorylating), EC 1.2.1.12, 1.4.1.12
   H2O + NADP + 2,4-Diaminopentanoate <=> NADPH + NH3 + H+ + 2-Amino-4-oxopentanoate  (cytosol)
Subsystem: D-Arginine and D-ornithine metabolism

1. 2-Hydroxymuconate semialdehyde, EC 1.2.1.32
   H2O + NAD + 2-Hydroxy-5-methyl-cis,cis-muconic semialdehyde => NADH + 2 H+ + 2-Hydroxy-5-methyl-cis,cis-muconate  (cytosol)
2. 2-Hydroxy-5-methyl-cis,cis-muconic-semialdehyde formylhydrolase, EC 3.7.1.9
   H2O + 2-Hydroxy-5-methyl-cis,cis-muconic semialdehyde => Formate + H+ + 2-Hydroxy-cis-hex-2,4-dienoate  (cytosol)
Subsystem: Xylene degradation

1. 2-Hydroxy-6-oxoocta-2,4,7-trienoate formylhydrolase, EC 3.7.1.9
   H2O + 2-Hydroxy-6-oxoocta-2,4,7-trienoate => H+ + Acrylate + Oxopent-4-enoate  (cytosol)
2. AMID5, EC 3.5.1.4
   H2O + Acrylamide => NH3 + Acrylate  (cytosol)
Subsystem: Styrene degradation

1. 2-Hydroxy-6-oxo-octa-2,4-dienoate acylhydrolase, EC 3.7.1.-
   H2O + 2-Hydroxy-6-oxo-octa-2,4-dienoate => H+ + Propionate + Oxopent-4-enoate  (cytosol)
Subsystem: Ethylbenzene degradation

1. Acylamide aminohydrolase, EC 3.5.1.4
   H2O + Benzamide => NH3 + Benzoate  (cytosol)
Subsystem: Aminobenzoate degradation

1. sedoheptulose-7-phosphate:D-glyceraldehyde-3-phosphate, EC 2.2.1.1
   ribose-5-phosphate + Aminofructose 6-phosphate => Sedoheptulose7-phosphate + Iminoerythrose 4-phosphate  (cytosol)
Subsystem: Biosynthesis of ansamycins

1. fatty-acid--CoA ligase (tetradecanoate), EC 6.2.1.3
   ATP + CoA + H+ + Myristic acid => PPi + AMP + Myristoyl-CoA  (cytosol)
Subsystem: long-chain fatty acid activation

1. GDPmannose:dolichyl-phosphate O-beta-D-mannosyltransferase, EC 2.4.1.83
   GDP-mannose + Dolichyl phosphate <=> GDP + Dolichyl phosphate D-mannose  (cytosol)
Subsystem: N-Glycan biosynthesis

1. S-(5-deoxy-D-ribos-5-yl)-L-homocysteine homocysteine-lyase, EC 4.4.1.21
   S-Ribosylhomocysteine => Homocysteine + 4-5-dihydroxy-2-3-pentanedione  (cytosol)
Subsystem: S-adenosyl-L-methionine cycle I

1. 1-Phosphatidyl-D-myo-inositol inositolphosphohydrolase, EC 3.1.4.3, 4.6.1.13
   H2O + 1-Phosphatidyl-myo-inositol => Inositol 1-phosphate + 1,2-Diacyl-sn-glycerol  (cytosol)
Subsystem: Inositol phosphate metabolism

1. Acetyl-CoA:1-alkyl-sn-glycero-3-phosphate 2-O-acetyltransferase, EC 2.3.1.51
   Acyl-CoA + 1-Alkyl-sn-glycero-3-phosphate => CoA + 2-Acyl-1-alkyl-sn-glycero-3-phosphate  (cytosol)
2. Plasmenylethanolamine ethanolamine phosphohydrolase, EC 3.1.4.3
   H2O + H+ + Plasmenylethanolamine => Phosphoethanolamine + 1-Alkenyl-2-acylglycerol  (cytosol)
Subsystem: Ether lipid metabolism

1. rxn07456, EC 6.3.5.5
   2 ATP + NH3 + H2CO3 => 2 ADP + Phosphate + H+ + Carbamoylphosphate  (cytosol)
Subsystem: UREA CYCLE

1. D-Ala-D-Ala dipeptidase, EC 3.4.13.22, 3.4.17.14
   H2O + Ala-Ala <=> 2 D-Alanine  (cytosol)
Subsystem: vancomycin resistance I

1. 2-Oxogluterate dehydrogenase, EC 1.2.4.2, 1.8.1.4, 2.3.1.61
   NAD + CoA + 2-Oxoglutarate => NADH + CO2 + Succinyl-CoA  (cytosol)
Subsystem: superpathway of cytosolic glycolysis (plants), pyruvate dehydrogenase and TCA cycle

1. stearoyl-glycerol-3-phosphate O-acyltransferase, EC 2.3.1.15
   Glycerol-3-phosphate + strcoa => CoA + 1-octadecanoyl-sn-glycerol 3-phosphate  (cytosol)
Subsystem: superpathway of phospholipid biosynthesis I (bacteria)

1. 2-succinyl-6-hydroxy-2,4-cyclohexadiene-1-carboxylate synthase, EC 4.2.99.20
   2-Succinyl-5-enolpyruvyl-6-hydroxy-3-cyclohexene-1-carboxylate => Pyruvate + SHCHC  (cytosol)
Subsystem: Ubiquinone and other terpenoid-quinone biosynthesis

1. S-sulfanylglutathione:oxygen oxidoreductase, EC 1.13.11.18
   H2O + O2 + S-Sulfanylglutathione => GSH + Sulfite  (cytosol)
Subsystem: sulfide oxidation III (persulfide dioxygenase)

1. ATP synthase (four protons for one ATP) (periplasm), EC 3.6.3.14, 7.1.2.2
   ADP [cytosol] + Phosphate [cytosol] + 4 H+ [extracellularC] => H2O [cytosol] + ATP [cytosol] + 3 H+ [cytosol]
Subsystem: ATP biosynthesis

1. 4-Methyl-2-oxopentanoate:NAD+ oxidoreductase, EC 1.2.1.25
   ADP + Phosphate + Isovaleryl-CoA => ATP + CoA + Isovaleric acid  (cytosol)
Subsystem: L-leucine degradation I